1496.5909.PATRIC.KEGGprot.bhi (csbl/cdifficile_diet_interactions): Transport
Organism: an organism or community that the file does not name
40 reactions.
The model file names no subsystems; reactions are grouped by the subsystem or pathway that their identifiers have in BiGG, VMH, KEGG or MetaCyc, so a group may be only a fragment of its pathway.

reaction | equation | compartment | EC | gene rule | PMID
TRANS-RXN0-240.cp | BIOT [extracellular] ⇌ BIOT [cytosol] | several | - | - | -
L-lysine transport via diffusion (extracellular to periplasm) | L-Lysine [extracellular] ⇌ L-Lysine [cytosol] | several | - | - | -
tryptophan uptake | L-Tryptophan [extracellular] ⇌ L-Tryptophan [cytosol] | several | - | - | -
Cotransport of L-histidine and H+ | 2 H+ [extracellular] + 2 L-Histidine [extracellular] ⇌ 2 H+ [cytosol] + 2 L-Histidine [cytosol] | several | - | - | -
RXN0-5267.cp | 4 H+ [extracellular] ⇌ 4 H+ [cytosol] | several | - | - | -
Pantothenate transport via diffusion (extracellular to periplasm) | PAN [extracellular] ⇌ PAN [cytosol] | several | - | - | -
- | L-Glutamate [extracellular] + L-Proline [extracellular] ⇌ L-Glutamate [cytosol] + L-Proline [cytosol] | several | - | - | -
Aspartate-glutamate transporter | L-Glutamate [extracellular] + L-Aspartate [extracellular] ⇌ L-Glutamate [cytosol] + L-Aspartate [cytosol] | several | - | - | -
Riboflavin permease | Riboflavin [extracellular] ⇌ Riboflavin [cytosol] | several | - | - | -
Glucose-6-phosphate transport via phosphate antiport | D-glucose-6-phosphate [extracellular] + 2 Phosphate [extracellular] ⇌ 2 Phosphate [cytosol] + D-glucose-6-phosphate [cytosol] | several | - | - | -
D-Glucose 6-phosphate transport via proton symport | H+ [extracellular] + D-glucose-6-phosphate [extracellular] ⇌ H+ [cytosol] + D-glucose-6-phosphate [cytosol] | several | - | - | -
Chloride/Proton Antiport | 2 Cl- [extracellular] + H+ [extracellular] ⇌ H+ [cytosol] + 2 Cl- [cytosol] | several | - | - | -
Nicotinamide Transport | Nicotinamide [extracellular] ⇌ Nicotinamide [cytosol] | several | - | - | -
Cotransport of L-methionine and H+ | 2 L-Methionine [extracellular] + 2 H+ [extracellular] ⇌ 2 L-Methionine [cytosol] + 2 H+ [cytosol] | several | - | - | -
Folate Transport (Plasma Membrane) | Folate [extracellular] ⇌ Folate [cytosol] | several | - | - | -
L-isoleucine transport via diffusion (extracellular to periplasm) | L-Isoleucine [extracellular] ⇌ L-Isoleucine [cytosol] | several | - | - | -
manganese transport in via permease (no H+) | Mn2+ [extracellular] ⇌ Mn2+ [cytosol] | several | - | - | -
cobalt (Co+2) transport via diffusion (extracellular to periplasm) | Co2+ [extracellular] ⇌ Co2+ [cytosol] | several | - | - | -
L-arginine transport via diffusion (extracellular to periplasm) | L-Arginine [extracellular] ⇌ L-Arginine [cytosol] | several | - | - | -
sodium independent glutamine/arginine exchange | L-Arginine [extracellular] + L-Glutamine [extracellular] ⇌ L-Arginine [cytosol] + L-Glutamine [cytosol] | several | - | - | -
Pyridoxine active transporter | H2O [cytosol] + ATP [cytosol] + Pyridoxol [extracellular] → ADP [cytosol] + Phosphate [cytosol] + H+ [cytosol] + Pyridoxol [cytosol] | several | - | - | -
L-tyrosine transport via diffusion (extracellular to periplasm) | L-Tyrosine [extracellular] ⇌ L-Tyrosine [cytosol] | several | - | - | -
Cotransport of L-phenylalanine and H+ | 2 L-Phenylalanine [extracellular] + 2 H+ [extracellular] ⇌ 2 L-Phenylalanine [cytosol] + 2 H+ [cytosol] | several | - | - | -
cytosine transport via diffusion (extracellular to periplasm) | Cytosine [extracellular] ⇌ Cytosine [cytosol] | several | - | - | -
Trithionate Reductase | Menaquinol 8 [extracellular] + Trithionate [extracellular] ⇌ Menaquinone 8 [cytosol] + Sulfite [cytosol] + H2S2O3 [cytosol] | several | - | - | -
nitrite Reductase (Menaquinole-8, periplasm) | H+ [extracellular] + Nitrite [extracellular] + 3 Menaquinol 8 [extracellular] → 2 H2O [cytosol] + NH3 [cytosol] + 3 Menaquinone 8 [cytosol] | several | - | - | -
calcium (Ca+2) transport via diffusion (extracellular to periplasm) | Ca2+ [extracellular] ⇌ Ca2+ [cytosol] | several | - | - | -
magnesium transport in/out via permease (no H+) | Mg [extracellular] ⇌ Mg [cytosol] | several | 1.A.35.-.- | - | -
Cotransport of L-leucine and H+ | 2 H+ [extracellular] + 2 L-Leucine [extracellular] ⇌ 2 L-Leucine [cytosol] + 2 H+ [cytosol] | several | - | - | -
Hypoxanthine transport via diffusion (extracellular to periplasm) | HYXN [extracellular] ⇌ HYXN [cytosol] | several | - | - | -
Trans-Rxnbwi-115454.Ce | Sucrose [extracellular] ⇌ Sucrose [cytosol] | several | - | - | -
sodium proton antiporter (H:NA is 1.5) (periplasm) | 3 H+ [extracellular] + 2 Na+ [extracellular] ⇌ 3 H+ [cytosol] + 2 Na+ [cytosol] | several | - | - | -
Trans-Rxnbwi-115362.Ce.Maizeexp.Val_Val | L-Valine [extracellular] ⇌ L-Valine [cytosol] | several | - | - | -
Cotransport of L-serine and H+ | 2 L-Serine [extracellular] + 2 H+ [extracellular] ⇌ 2 L-Serine [cytosol] + 2 H+ [cytosol] | several | - | - | -
Cotransport of L-glycine and H+ | 2 Glycine [extracellular] + 2 H+ [extracellular] ⇌ 2 Glycine [cytosol] + 2 H+ [cytosol] | several | - | - | -
L-threonine transport via diffusion (extracellular to periplasm) | L-Threonine [extracellular] ⇌ L-Threonine [cytosol] | several | - | - | -
D-Glucose Transport Via Pep:Pyr Pts | D-Glucose [extracellular] + Phosphoenolpyruvate [cytosol] → Pyruvate [cytosol] + D-glucose-6-phosphate [cytosol] | several | - | - | -
Cotransport of L-cysteine and H+ | 2 H+ [extracellular] + 2 L-Cysteine [extracellular] ⇌ 2 H+ [cytosol] + 2 L-Cysteine [cytosol] | several | - | - | -
Cotransport of L-alanine and H+ | 2 L-Alanine [extracellular] + 2 H+ [extracellular] ⇌ 2 L-Alanine [cytosol] + 2 H+ [cytosol] | several | - | - | -
Trans-Rxnbwi-115637.Ce.Maizeexp.Asn_Asn | H+ [extracellular] + L-Asparagine [extracellular] ⇌ H+ [cytosol] + L-Asparagine [cytosol] | several | - | - | -